A KEGG organism pathway
Organism: Mucilaginibacter sp. PAMC 26640 (Prokaryotes > Bacteria > Bacteroidota > Mucilaginibacter)
Projected from a reference pathway through KEGG orthologs, so not all of it need apply to this organism.

## Genes
  A0256_17960: DNA mismatch repair protein MutS [K03555]
  A0256_17165: DNA mismatch repair protein MutS [K07456]
  A0256_03000: DNA mismatch repair protein MutL [K03572]
  A0256_04305: DNA helicase UvrD [K03657; EC 5.6.2.4]
  A0256_12545: ATP-dependent DNA helicase [K03657; EC 5.6.2.4]
  A0256_15455: hypothetical protein [K03657; EC 5.6.2.4]
  A0256_02120: single-stranded-DNA-specific exonuclease RecJ [K07462; EC 3.1.-.-]
  A0256_00985: hypothetical protein [K03111]
  A0256_03390: hypothetical protein [K03111]
  A0256_04980: single-stranded DNA-binding protein [K03111]
  A0256_11340: single-stranded DNA-binding protein [K03111]
  A0256_10180: DNA polymerase III subunit alpha [K02337; EC 2.7.7.7]
  A0256_11440: DNA polymerase III subunit beta [K02338; EC 2.7.7.7]
  A0256_23520: DNA polymerase III subunit gamma/tau [K02343; EC 2.7.7.7]
  A0256_11170: DNA polymerase III subunit delta [K02340; EC 2.7.7.7]
  A0256_05690: hypothetical protein [K02341; EC 2.7.7.7]
  A0256_12025: DNA polymerase III subunit epsilon [K02342; EC 2.7.7.7]
  A0256_17940: DNA polymerase III subunit epsilon [K02342; EC 2.7.7.7]
  A0256_10885: DNA ligase (NAD(+)) LigA [K01972; EC 6.5.1.2]
  A0256_19600: hypothetical protein [K06223; EC 2.1.1.72]

The pathway described above: Mismatch repair - Mucilaginibacter sp. PAMC 26640
KEGG pathway mup03430
Class: Genetic Information Processing > Replication and repair
